One subsystem of Path2Models BMID000000141469, a genome-scale metabolic model of Streptococcus mutans serotype c (strain ATCC 700610 / UA159): 8 reactions and 11 genes.
The model assigns no subsystems; reactions are grouped by the KEGG pathway of their KEGG reaction, so a group may be only a fragment of its pathway. Arrows are two-way because the pipeline did not curate directions.

reaction | equation | compartment | EC | gene rule | PMID
Succinate-semialdehyde:NADP+ oxidoreductase | 2 H(+) + succinate(2-) + NADPH ⇌ 4-oxobutanoate + H2O + NADP(+) | intracellular | 1.2.1.16, 1.2.1.79 | SMU_2127 or MetaCyc_GC7Z_2007_MONOMER | -
Succinate-semialdehyde:NAD+ oxidoreductase | 2 H(+) + NADH(2-) + succinate(2-) ⇌ 4-oxobutanoate + H2O + NAD(+) | intracellular | 1.2.1.16, 1.2.1.24 | SMU_2127 | -
3,4-dihydroxyphenylethyleneglycol:NAD+ oxidoreductase | 3,4-dihydroxyphenylethyleneglycol + NAD(+) ⇌ H(+) + NADH(2-) + 3,4-dihydroxymandelaldehyde | intracellular | 1.1.1.1 | SMU_119 or SMU_148 or SMU_1867c or MetaCyc_GC7Z_154_MONOMER or MetaCyc_GC7Z_1764_MONOMER or MetaCyc_GC7Z_130_MONOMER | -
4-Hydroxyphenylethanol:NAD+ oxidoreductase | H(+) + NADH(2-) + (4-hydroxyphenyl)acetaldehyde ⇌ 2-(4-hydroxyphenyl)ethanol + NAD(+) | intracellular | 1.1.1.1, 1.1.1.90 | MetaCyc_GC7Z_154_MONOMER or MetaCyc_GC7Z_1764_MONOMER or MetaCyc_GC7Z_130_MONOMER | -
L-tyrosine:2-oxoglutarate aminotransferase | 2-oxoglutarate + L-tyrosine zwitterion ⇌ 3-(4-hydroxyphenyl)pyruvate + L-glutamate | intracellular | 2.6.1.1, 2.6.1.5, 2.6.1.57, 2.6.1.9 | SMU_1273 | -
L-Tyrosine:oxygen oxidoreductase (deaminating) | H(+) + H2O + dioxygen + L-tyrosine zwitterion ⇌ H(+) + NH4(+) + 3-(4-hydroxyphenyl)pyruvate + hydrogen peroxide | intracellular | 1.4.3.2 | SMU_1273 | -
L-tyrosine:pyruvate aminotransferase | pyruvate + L-tyrosine zwitterion ⇌ 3-(4-hydroxyphenyl)pyruvate + L-alanine zwitterion | intracellular | 2.6.1.58 | SMU_1273 | -
R03943 | H(+) + S-adenosyl-L-homocysteine + Hordenine ⇌ S-adenosyl-L-methionine + N-methyltyraminium | intracellular | 2.1.1.- | SMU_1139c or SMU_1779c | -

Genes: SMU_2127, MetaCyc_GC7Z_2007_MONOMER, SMU_119, SMU_148, SMU_1867c, MetaCyc_GC7Z_154_MONOMER, MetaCyc_GC7Z_1764_MONOMER, MetaCyc_GC7Z_130_MONOMER, SMU_1273, SMU_1139c, SMU_1779c

Subsystem: Tyrosine metabolism